A KEGG organism pathway
Organism: Klebsiella pneumoniae subsp. pneumoniae 1084 (serotype K1) (Prokaryotes > Bacteria > Enterobacteria > Klebsiella)
Genes are placed on KEGG's reference pathway by orthology. The organism may not use every step.

[Reactions]
  5-Oxoproline => L-Glutamate. ATP + 5-Oxoproline + 2 H2O <=> ADP + Orthophosphate + L-Glutamate (R00251, EC 3.5.2.9). Catalysed by 5-oxoprolinase (ATP-hydrolysing) subunit A: A79E_3514; 5-oxoprolinase (ATP-hydrolysing) subunit B: A79E_3516; 5-oxoprolinase (ATP-hydrolysing) subunit C: A79E_3515.
  Glutathione => Cys-Gly + L-Glutamate. Glutathione + H2O <=> Cys-Gly + L-Glutamate (R00494, EC 3.4.19.13). Catalysed by gamma-glutamyltranspeptidase / glutathione hydrolase: A79E_0306.
  Glutathione + L-Amino acid => (5-L-Glutamyl)-L-amino acid + Cys-Gly. Glutathione + L-Amino acid <=> Cys-Gly + (5-L-Glutamyl)-L-amino acid (R01262, EC 2.3.2.2). Catalysed by gamma-glutamyltranspeptidase / glutathione hydrolase: A79E_0306.
  R-S-Glutathione => R-S-Cysteinylglycine + L-Glutamate. R-S-Glutathione + H2O <=> R-S-Cysteinylglycine + L-Glutamate (R03916, EC 2.3.2.2). Catalysed by gamma-glutamyltranspeptidase / glutathione hydrolase: A79E_0306.
  Glutathione <=> Cys-Gly + 5-Oxoproline (R11861, EC 4.3.2.7). Catalysed by glutathione-specific gamma-glutamylcyclotransferase: A79E_2007.

The pathway described above: Glutathione metabolism - Klebsiella pneumoniae subsp. pneumoniae 1084 (serotype K1)
KEGG pathway kpp00480
Class: Metabolism > Metabolism of other amino acids

[Modules complete in this genome]
  Glutathione biosynthesis, glutamate => glutathione (M00118)
